One subsystem of Nostoc-punctiforme (paromita98/RECONSTRUCTION-OF-GENOME-SCALE-METABOLIC-MODEL), a genome-scale metabolic model of Nostoc punctiforme: 3 reactions and 3 genes.

- H+ + NADH + Maleylacetate => NAD + 3-Oxoadipate in the cytosol. 3-oxoadipate:NAD+ oxidoreductase (EC 1.3.1.32), encoded by NC_010628_1_1438454_1439893 or NC_010628_1_5750483_5749086 or NC_010628_1_6551377_6552798.
- H+ + NADPH + Maleylacetate => NADP + 3-Oxoadipate in the cytosol. 3-oxoadipate:NADP+ oxidoreductase (EC 1.3.1.32), encoded by NC_010628_1_1438454_1439893 or NC_010628_1_5750483_5749086 or NC_010628_1_6551377_6552798.
- H+ + NADH + 5-Methylmaleylacetate => NAD + 2-Methyl-3-oxoadipate in the cytosol. maleylacetate reductase (EC 1.3.1.32), encoded by NC_010628_1_1438454_1439893 or NC_010628_1_5750483_5749086 or NC_010628_1_6551377_6552798.

Subsystem: 4-aminophenol degradation